# Cardiolipin Biosynthesis CL(10:0/i-15:0/a-21:0/23:0) (SMP0181532)

Organism: Homo sapiens
Category: Metabolite Pathway / Metabolic

## Description
Cardiolipin (CL) is an important component of the inner mitochondrial membrane where it constitutes about 20% of the total lipid composition. It is essential for the optimal function of numerous enzymes that are involved in mitochondrial energy metabolism (Wikipedia). Cardiolipin biosynthesis occurs mainly in the mitochondria, but there also exists an alternative synthesis route for CDP-diacylglycerol that takes place in the endoplasmic reticulum. This second route may supplement this pathway. All membrane-localized enzymes are coloured dark green in the image. First, dihydroxyacetone phosphate (or glycerone phosphate) from glycolysis is used by the cytosolic enzyme glycerol-3-phosphate dehydrogenase [NAD(+)] to synthesize sn-glycerol 3-phosphate. Second, the mitochondrial outer membrane enzyme glycerol-3-phosphate acyltransferase esterifies an acyl-group to the sn-1 position of sn-glycerol 3-phosphate to form 1-acyl-sn-glycerol 3-phosphate (lysophosphatidic acid or LPA). Third, the enzyme 1-acyl-sn-glycerol-3-phosphate acyltransferase converts LPA into phosphatidic acid (PA or 1,2-diacyl-sn-glycerol 3-phosphate) by esterifying an acyl-group to the sn-2 position of the glycerol backbone. PA is then transferred to the inner mitochondrial membrane to continue cardiolipin synthesis. Fourth, magnesium-dependent phosphatidate cytidylyltransferase catalyzes the conversion of PA into CDP-diacylglycerol. Fifth, CDP-diacylglycerol--glycerol-3-phosphate 3-phosphatidyltransferase synthesizes phosphatidylglycerophosphate (PGP). Sixth, phosphatidylglycerophosphatase and protein-tyrosine phosphatase dephosphorylates PGP to form phosphatidylglycerol (PG). Last, cardiolipin synthase catalyzes the synthesis of cardiolipin by transferring a phosphatidyl group from a second CDP-diacylglycerol to PG. It requires a divalent metal cation cofactor.

## Metabolites
Glycerol 3-phosphate; Liver; Protein

## References
PMID 16678169, PMID 21173190, PMID 22409430, PMID 16460752, PMID 24549054, PMID 7772607, PMID 14702039, PMID 17974005